One subsystem of GEM_ADVE_OB3b (junwony/OB3b_GEM), a genome-scale metabolic model of an organism or community that the file does not name: 10 reactions and 6 genes.
The model file names no subsystems; reactions are grouped by the subsystem or pathway that their identifiers have in BiGG, VMH, KEGG or MetaCyc, so a group may be only a fragment of its pathway.

reaction | equation | compartment | EC | gene rule | PMID
D-erythrose 4-phosphate:NAD+ oxidoreductase | H2O + NAD + D-Erythrose4-phosphate → NADH + 2 H+ + 4-Phosphoerythronate | cytosol | 1.2.1.72 | ADVE02_v2_12639 | -
4-phospho-D-erythronate:NAD+ 2-oxidoreductase | NAD + 4-Phosphoerythronate ⇌ NADH + H+ + 2-Oxo-3-hydroxy-4-phosphobutanoate | cytosol | 1.1.1.290 | - | -
O-Phospho-4-hydroxy-L-threonine:2-oxoglutarate aminotransferase | 2-Oxoglutarate + 4-(Phosphonooxy)-threonine ⇌ L-Glutamate + 2-Oxo-3-hydroxy-4-phosphobutanoate | cytosol | 2.6.1.52 | ADVE02_v2_12859 | -
Pyridoxamine-5'-phosphate:oxygen oxidoreductase (deaminating) | H2O + O2 + Pyridoxamine phosphate → NH3 + Pyridoxal phosphate + H2O2 | cytosol | 1.4.3.5 | ADVE02_v2_12420 | -
NAD-dependent threonine 4-phosphate dehydrogenase | NAD + 4-(Phosphonooxy)-threonine ⇌ NADH + H+ + 2-Amino-3-oxo-4-phosphonooxybutyrate | cytosol | 1.1.1.262 | ADVE02_v2_12758 | -
3-amino-2-oxopropyl phophate synthatse | H+ + 2-Amino-3-oxo-4-phosphonooxybutyrate → CO2 + 3-Amino-2-oxopropyl phosphate | cytosol | - | - | -
pyridoxine 5'-phosphate synthase | 1-deoxy-D-xylulose5-phosphate + 3-Amino-2-oxopropyl phosphate → 2 H2O + Phosphate + H+ + Pyridoxine phosphate | cytosol | 2.6.99.2 | ADVE02_v2_12311 | -
Pyridoxine 5-phosphate:oxygen oxidoreductase (deaminating) | O2 + Pyridoxine phosphate → Pyridoxal phosphate + H2O2 | cytosol | 1.4.3.5 | ADVE02_v2_12420 | -
O-Phospho-4-hydroxy-L-threonine phospho-lyase (adding water) | H2O + 4-(Phosphonooxy)-threonine → Phosphate + 4-Hydroxy-L-threonine | cytosol | 4.2.3.1 | ADVE02_v2_13032 | -
ATP:pyridoxal 5'-phosphotransferase | Pyridoxal + ATP → H+ + Pyridoxal phosphate + ADP | cytosol | 2.7.1.35 | - | -

Genes: ADVE02_v2_12311, ADVE02_v2_12639, ADVE02_v2_12420, ADVE02_v2_12758, ADVE02_v2_13032, ADVE02_v2_12859

Subsystem: Vitamin B6 metabolism